SRR9205756.asm1 (Gibbons-Lab/2021_microbiome_course_data): Other Amino Acid Metabolism
Organism: an organism or community that the file does not name
3 reactions and 2 genes.
The model file names no subsystems; reactions are grouped by the subsystem or pathway that their identifiers have in BiGG, VMH, KEGG or MetaCyc, so a group may be only a fragment of its pathway.

1. Amidase, EC 3.5.1.4
   Acetamide + H2O → Acetate + Ammonium  (cytosol)
   Genes: k141_91_142
   Rhea 45048, 45049; KEGG R00321; MetaNetX MNXR95815

2. Choline dehydrogenase, EC 1.1.1.1
   Choline + NAD+ → Betaine aldehyde + H+ + NADH  (cytosol)
   Genes: k141_26_281
   Rhea 33051, 33052; KEGG R08557; MetaNetX MNXR96697

3. NH4OH dissociation
   H+ + Ammonium hydroxide ⇌ H2O + Ammonium  (cytosol)
   MetaNetX MNXR101949

Genes: k141_91_142, k141_26_281